# Glyoxylate and dicarboxylate metabolism - Polaromonas sp. SP1
KEGG pathway pos00630
Organism: Polaromonas sp. SP1 (Prokaryotes > Bacteria > Betaproteobacteria > Polaromonas)
Projected from a reference pathway through KEGG orthologs, so not all of it need apply to this organism.
Class: Metabolism > Carbohydrate metabolism

Glyoxylate cycle (module M00012, complete in this genome)
1. Acetyl-CoA + Oxaloacetate <=> Citrate. Citrate + CoA <=> Acetyl-CoA + H2O + Oxaloacetate (R00351, EC 2.3.3.1). Catalysed by citrate synthase: gltA (DT070_12340), DT070_20405.
2. Citrate <=> cis-Aconitate. Citrate <=> cis-Aconitate + H2O (R01325, EC 4.2.1.3). Catalysed by aconitate hydratase 2 / 2-methylisocitrate dehydratase: DT070_12395; aconitate hydratase A / 2-methylisocitrate dehydratase: DT070_12445.
3. cis-Aconitate <=> Isocitrate. Isocitrate <=> cis-Aconitate + H2O (R01900, EC 4.2.1.3). Catalysed by aconitate hydratase 2 / 2-methylisocitrate dehydratase: DT070_12395; aconitate hydratase A / 2-methylisocitrate dehydratase: DT070_12445.
4. Isocitrate => Glyoxylate. Isocitrate <=> Succinate + Glyoxylate (R00479, EC 4.1.3.1). Catalysed by isocitrate/methylisocitrate lyase: DT070_19695.
5. Acetyl-CoA + Glyoxylate <=> (S)-Malate. (S)-Malate + CoA <=> Acetyl-CoA + H2O + Glyoxylate (R00472, EC 2.3.3.9). Catalysed by malate synthase: DT070_08270.
6. (S)-Malate <=> Oxaloacetate. (S)-Malate + NAD+ <=> Oxaloacetate + NADH + H+ (R00342, EC 1.1.1.37). Catalysed by malate dehydrogenase: DT070_12375.

Photorespiration (module M00532, partly present)
1. D-Ribulose 1,5-bisphosphate => 2-Phosphoglycolate + 3-Phospho-D-glycerate. Reaction R03140. No gene is listed for this step.
2. 2-Phosphoglycolate => Glycolate. 2-Phosphoglycolate + H2O <=> Glycolate + Orthophosphate (R01334, EC 3.1.3.18). Catalysed by phosphoglycolate phosphatase: gph (DT070_08545), DT070_12100.
3. Glycolate + Oxygen <=> Glyoxylate + Hydrogen peroxide (R00475, EC 1.1.3.15). Catalysed by glycolate dehydrogenase FAD-linked subunit: DT070_04815; glycolate dehydrogenase FAD-binding subunit: DT070_05895; glycolate dehydrogenase iron-sulfur subunit: DT070_05885.
4. Hydrogen peroxide => Oxygen. 2 Hydrogen peroxide <=> Oxygen + 2 H2O (R00009, EC 1.11.1.6). Catalysed by catalase: DT070_01630, DT070_16510, DT070_20485.
5. From the product of step 3: Glyoxylate + L-Glutamate => 2-Oxoglutarate + Glycine. Glycine + 2-Oxoglutarate <=> Glyoxylate + L-Glutamate (R00372, EC 2.6.1.44, 2.6.1.-). Catalysed by alanine-glyoxylate transaminase / serine-glyoxylate transaminase / serine-pyruvate transaminase: DT070_06305, DT070_15040; 2-aminoadipate transaminase: DT070_03290, DT070_08900, DT070_15105.
Alternative to step 5: Glyoxylate => Glycine. L-Alanine + Glyoxylate <=> Pyruvate + Glycine (R00369, EC 2.6.1.44, 2.6.1.-). Catalysed by alanine-glyoxylate transaminase / serine-glyoxylate transaminase / serine-pyruvate transaminase: DT070_06305, DT070_15040; 2-aminoadipate transaminase: DT070_03290, DT070_08900, DT070_15105.
6. Glycine => L-Serine. 5,10-Methylenetetrahydrofolate + Glycine + H2O <=> Tetrahydrofolate + L-Serine (R00945, EC 2.1.2.1). Catalysed by glycine hydroxymethyltransferase: DT070_20115.
7. L-Serine + Glyoxylate <=> Hydroxypyruvate + Glycine (R00588, EC 2.6.1.45). Catalysed by alanine-glyoxylate transaminase / serine-glyoxylate transaminase / serine-pyruvate transaminase: DT070_06305, DT070_15040.
8. Hydroxypyruvate => D-Glycerate. D-Glycerate + NAD+ <=> Hydroxypyruvate + NADH + H+ (R01388, EC 1.1.1.81). Catalysed by glyoxylate/hydroxypyruvate/2-ketogluconate reductase: DT070_14700; glyoxylate/hydroxypyruvate reductase: DT070_09330. Alternatively: D-Glycerate + NADP+ <=> Hydroxypyruvate + NADPH + H+ (R01392, EC 1.1.1.79, 1.1.1.81). Catalysed by glyoxylate/hydroxypyruvate/2-ketogluconate reductase: DT070_14700; glyoxylate/hydroxypyruvate reductase: DT070_09330.
9. D-Glycerate => 3-Phospho-D-glycerate. Reaction R01514. No gene is listed for this step.
10. From the product of step 7: Glycine => Ammonia. Glycine + Tetrahydrofolate + NAD+ <=> 5,10-Methylenetetrahydrofolate + Ammonia + CO2 + NADH + H+ (R01221, EC 1.4.1.27). Catalysed by glycine cleavage system P protein (glycine dehydrogenase): gcvP (DT070_20680); dihydrolipoyl dehydrogenase: lpdA (DT070_18125), lpdA (DT070_18450); glycine cleavage system T protein (aminomethyltransferase): DT070_20670; glycine cleavage system H protein: gcvH (DT070_20675).

Propanoyl-CoA metabolism, propanoyl-CoA => succinyl-CoA (module M00741, partly present)
1. Propanoyl-CoA => (S)-Methylmalonyl-CoA. ATP + Propanoyl-CoA + HCO3- <=> ADP + Orthophosphate + (S)-Methylmalonyl-CoA (R01859, EC 6.4.1.3). Catalysed by propionyl-CoA carboxylase alpha subunit: DT070_19415; propionyl-CoA carboxylase beta subunit: DT070_19425.
2. (S)-Methylmalonyl-CoA => (R)-Methylmalonyl-CoA. Reaction R02765. No gene is listed for this step.
3. (R)-Methylmalonyl-CoA <=> Succinyl-CoA (R00833, EC 5.4.99.2). Catalysed by methylmalonyl-CoA mutase: DT070_19440.

Further reactions
Acetyl-CoA => Acetoacetyl-CoA. 2 Acetyl-CoA <=> CoA + Acetoacetyl-CoA (R00238, EC 2.3.1.9). Catalysed by acetyl-CoA C-acetyltransferase: DT070_09230, DT070_17905, DT070_19505.
Acetoacetyl-CoA => (R)-3-Hydroxybutanoyl-CoA. (R)-3-Hydroxybutanoyl-CoA + NADP+ <=> Acetoacetyl-CoA + NADPH + H+ (R01977, EC 1.1.1.36). Catalysed by acetoacetyl-CoA reductase: phbB (DT070_19500).
Glyoxylate => 2-Hydroxy-3-oxopropanoate. 2 Glyoxylate <=> 2-Hydroxy-3-oxopropanoate + CO2 (R00013, EC 4.1.1.47). Catalysed by tartronate-semialdehyde synthase: gcl (DT070_19000).
Formate <=> CO2. Formate + NAD+ <=> H+ + CO2 + NADH (R00519, EC 1.17.1.9). Catalysed by formate dehydrogenase major subunit: DT070_10940, DT070_10980, DT070_19085; formate dehydrogenase iron-sulfur subunit: DT070_10935, DT070_10985; formate dehydrogenase subunit delta: DT070_10950; formate dehydrogenase subunit gamma: DT070_10930, DT070_10995; formate dehydrogenase beta subunit: DT070_19075.
Oxalyl-CoA => Formyl-CoA. Oxalyl-CoA <=> Formyl-CoA + CO2 (R01908, EC 4.1.1.8). Catalysed by oxalyl-CoA decarboxylase: DT070_19055.
Formyl-CoA => Oxalyl-CoA + Formate. Formyl-CoA + Oxalate <=> Formate + Oxalyl-CoA (R07290, EC 2.8.3.16). Catalysed by formyl-CoA transferase: frc (DT070_19060), frc (DT070_19070).
Glycolate <=> Glyoxylate. Glycolate + NADP+ <=> Glyoxylate + NADPH + H+ (R00465, EC 1.1.1.79). Catalysed by glyoxylate/hydroxypyruvate/2-ketogluconate reductase: DT070_14700; glyoxylate/hydroxypyruvate reductase: DT070_09330.
Glycolate => Glyoxylate. Glycolate + Acceptor <=> Glyoxylate + Reduced acceptor (R00476, EC 1.1.99.14). Catalysed by glycolate dehydrogenase FAD-linked subunit: DT070_04815; glycolate dehydrogenase FAD-binding subunit: DT070_05895; glycolate dehydrogenase iron-sulfur subunit: DT070_05885.
L-Glutamate => L-Glutamine. ATP + L-Glutamate + Ammonia <=> ADP + Orthophosphate + L-Glutamine (R00253, EC 6.3.1.2). Catalysed by glutamine synthetase: DT070_07520, DT070_19565, glnA (DT070_20950).
Hydroxypyruvate <=> 2-Hydroxy-3-oxopropanoate (R01394, EC 5.3.1.22). Catalysed by hydroxypyruvate isomerase: hyi (DT070_19005).
D-Glycerate <=> 2-Hydroxy-3-oxopropanoate. D-Glycerate + NAD+ <=> 2-Hydroxy-3-oxopropanoate + NADH + H+ (R01745, EC 1.1.1.60). Catalysed by 2-hydroxy-3-oxopropionate reductase: DT070_00525, DT070_14530, DT070_19010.
D-Glycerate <=> 2-Hydroxy-3-oxopropanoate. D-Glycerate + NADP+ <=> 2-Hydroxy-3-oxopropanoate + NADPH + H+ (R01747, EC 1.1.1.60). Catalysed by 2-hydroxy-3-oxopropionate reductase: DT070_00525, DT070_14530, DT070_19010.
D-Glycerate => 2-Phospho-D-glycerate. D-Glycerate + ATP <=> 2-Phospho-D-glycerate + ADP (R08572, EC 2.7.1.165). Catalysed by glycerate 2-kinase: DT070_01260.
Acetate => Acetyl-CoA. ATP + Acetate + CoA <=> AMP + Diphosphate + Acetyl-CoA (R00235, EC 6.2.1.1). Catalysed by acetyl-CoA synthetase: DT070_00940, acs (DT070_19790).
4-Hydroxy-2-oxoglutarate <=> Pyruvate + Glyoxylate (R00470, EC 4.1.3.42). Catalysed by 2-dehydro-3-deoxyphosphogluconate aldolase / (4S)-4-hydroxy-2-oxoglutarate aldolase: eda (DT070_12655).
N-Formylderivatives => Formate. Formamide + H2O <=> Formate + Ammonia (R00524, EC 3.5.1.49). Catalysed by formamidase: DT070_01140.
N-Formylderivatives => Formate. N-Formyl-L-glutamate + H2O <=> Formate + L-Glutamate (R00525, EC 3.5.1.68). Catalysed by N-formylglutamate deformylase: hutG (DT070_02400).
N-Formylderivatives => Formate. 10-Formyltetrahydrofolate + H2O <=> Formate + Tetrahydrofolate (R00944, EC 3.5.1.10). Catalysed by formyltetrahydrofolate deformylase: purU (DT070_04800).
N-Formylderivatives => Formate. L-Formylkynurenine + H2O <=> Formate + L-Kynurenine (R01959, EC 3.5.1.9). Catalysed by arylformamidase: kynB (DT070_12530).
meso-Tartaric acid <=> 2-Hydroxy-3-oxosuccinate. meso-Tartaric acid + NAD+ <=> 2-Hydroxy-3-oxosuccinate + NADH + H+ (R02545, EC 1.1.1.93). Catalysed by tartrate dehydrogenase/decarboxylase / D-malate dehydrogenase: DT070_14755.
(R,R)-Tartaric acid <=> 2-Hydroxy-3-oxosuccinate. (R,R)-Tartaric acid + NAD+ <=> 2-Hydroxy-3-oxosuccinate + NADH + H+ (R06180, EC 1.1.1.93). Catalysed by tartrate dehydrogenase/decarboxylase / D-malate dehydrogenase: DT070_14755.

Modules complete in this genome
Glyoxylate cycle (M00012)
Glycine cleavage system (M00621)
